Cardiolipin Biosynthesis CL(8:0/13:0/15:0/i-18:0) (SMP0305482)

Organism: Mus musculus
Category: Metabolite Pathway / Metabolic

Description
Cardiolipin (CL) is an important component of the inner mitochondrial membrane where it constitutes about 20% of the total lipid composition. It is essential for the optimal function of numerous enzymes that are involved in mitochondrial energy metabolism (Wikipedia). Cardiolipin biosynthesis occurs mainly in the mitochondria, but there also exists an alternative synthesis route for CDP-diacylglycerol that takes place in the endoplasmic reticulum. This second route may supplement this pathway. All membrane-localized enzymes are coloured dark green in the image. First, dihydroxyacetone phosphate (or glycerone phosphate) from glycolysis is used by the cytosolic enzyme glycerol-3-phosphate dehydrogenase [NAD(+)] to synthesize sn-glycerol 3-phosphate. Second, the mitochondrial outer membrane enzyme glycerol-3-phosphate acyltransferase esterifies an acyl-group to the sn-1 position of sn-glycerol 3-phosphate to form 1-acyl-sn-glycerol 3-phosphate (lysophosphatidic acid or LPA). Third, the enzyme 1-acyl-sn-glycerol-3-phosphate acyltransferase converts LPA into phosphatidic acid (PA or 1,2-diacyl-sn-glycerol 3-phosphate) by esterifying an acyl-group to the sn-2 position of the glycerol backbone. PA is then transferred to the inner mitochondrial membrane to continue cardiolipin synthesis. Fourth, magnesium-dependent phosphatidate cytidylyltransferase catalyzes the conversion of PA into CDP-diacylglycerol. Fifth, CDP-diacylglycerol--glycerol-3-phosphate 3-phosphatidyltransferase synthesizes phosphatidylglycerophosphate (PGP). Sixth, phosphatidylglycerophosphatase and protein-tyrosine phosphatase dephosphorylates PGP to form phosphatidylglycerol (PG). Last, cardiolipin synthase catalyzes the synthesis of cardiolipin by transferring a phosphatidyl group from a second CDP-diacylglycerol to PG. It requires a divalent metal cation cofactor.

References
PMID 3027100, PMID 3755721, PMID 3015943, PMID 1721057, PMID 16682971, PMID 16141072